One subsystem of EMBL GEMs Lactobacillus plantarum WCFS1, a genome-scale metabolic model of Lactobacillus plantarum WCFS1: 4 reactions and 2 genes.
The model file names no subsystems; reactions are grouped by the subsystem or pathway that their identifiers have in BiGG, VMH, KEGG or MetaCyc, so a group may be only a fragment of its pathway.

1. Hydroxymethylpyrimidine kinase (CTP)
   4-Amino-5-hydroxymethyl-2-methylpyrimidine + CTP => 4-Amino-2-methyl-5-phosphomethylpyrimidine + CDP + H+  (cytosol)
   Genes: YP_004888182.1

2. Hydroxymethylpyrimidine kinase (UTP)
   4-Amino-5-hydroxymethyl-2-methylpyrimidine + UTP => 4-Amino-2-methyl-5-phosphomethylpyrimidine + H+ + UDP  (cytosol)
   Genes: YP_004888182.1

3. Hydroxymethylpyrimidine kinase (GTP)
   4-Amino-5-hydroxymethyl-2-methylpyrimidine + GTP => 4-Amino-2-methyl-5-phosphomethylpyrimidine + GDP + H+  (cytosol)
   Genes: YP_004888182.1

4. Phosphopantothenate-cysteine ligase, EC 6.3.2.5
   D-4'-Phosphopantothenate + CTP + L-Cysteine => N-((R)-4-Phosphopantothenoyl)-L-cysteine + CDP + H+ + Phosphate  (cytosol)
   Genes: YP_004889441.1

Subsystem: Vitamins and Cofactor Biosynthesis